2702.191 (emmamglass/PATHGENN): Streptomycin biosynthesis
Organism: Gardnerella vaginalis
6 reactions and 11 genes.
The model file names no subsystems; reactions are grouped by the subsystem or pathway that their identifiers have in BiGG, VMH, KEGG or MetaCyc, so a group may be only a fragment of its pathway.
Identifiers like tto:Thethe_01622 are KEGG genes, often of other species, which seem to stand in for this genome's matching genes.

reaction | equation | compartment | EC | gene rule | PMID
Hexokinase | ATP + D-Glucose <-> ADP + H+ + D-glucose-6-phosphate | cytosol | 2.7.1.1, 2.7.1.2 | tto:Thethe_01622 or pmo:Pmob_0855 or gvg:HMPREF0421_20897 or gvg:HMPREF0421_20174 or cth:Cthe_0390 or art:Arth_0580 | -
1D-myo-inositol-3-phosphate lyase (isomerizing) | 6-O-phosphonato-alpha-D-glucopyranose -> Inositol 3-phosphate | cytosol | 5.5.1.4 | gvh:HMPREF9231_1287 | -
Myo-Inositol-1(Or 4)-Monophosphatase | H2O + Inositol 3-phosphate -> Phosphate + L-Inositol | cytosol | 3.1.3.25 | gvg:HMPREF0421_20796 | -
Dttp:Alpha-D-Glucose-1-Phosphate Thymidylyltransferase | TTP + Glucose-1-phosphate <-> PPi + dTDPglucose | cytosol | 2.7.7.24 | gvg:HMPREF0421_20399 | -
Dtdp-Glucose 4,6-Dehydratase | dTDPglucose -> H2O + dTDP-4-oxo-6-deoxy-D-glucose | cytosol | 4.2.1.46 | gvh:HMPREF9231_1155 | -
dTDP-4-dehydro-6-deoxy-D-glucose 3,5-epimerase | dTDP-4-oxo-6-deoxy-D-glucose <-> dTDP-4-oxo-L-rhamnose | cytosol | 5.1.3.13 | mhos:CXR34_13810 | -